One subsystem of 2702.479 (emmamglass/bacterialvaginosis_interactions), a genome-scale metabolic model of Gardnerella vaginalis: 7 reactions and 8 genes.
The model file names no subsystems; reactions are grouped by the subsystem or pathway that their identifiers have in BiGG, VMH, KEGG or MetaCyc, so a group may be only a fragment of its pathway.
The model names genes by KEGG entries, such as pbw:D172_005850. These are probably homologs, not this organism's own genes.

1. Triacylglycerol acylhydrolase, EC 3.1.1.3
   Triglyceride + H2O <=> 1,2-Diacyl-sn-glycerol + Fatty acid + H+  (cytosol)
   Genes: pbw:D172_005850

2. Sn-Glycerol-3-Phosphate Phosphohydrolase, EC 3.1.3.21
   Glycerol-3-phosphate + H2O => Glycerol + Phosphate  (cytosol)
   Genes: goq:ACH46_11765 or gvh:HMPREF9231_0959

3. Phosphatidylglycerol:Membrane-Derived-Oligosaccharide-D-Glucose Glycerophosphotransferase, EC 2.7.8.20
   Phosphatidylglycerol + Diglucosyl-diacylglycerol <=> Glycerophosphoglycoglycerolipid + 1,2-Diacyl-sn-glycerol  (cytosol)
   Genes: ctet:BN906_02139

4. Diacylglycerol Acylhydrolase, EC 3.1.1.3, 3.1.1.79
   1,2-Diacyl-sn-glycerol + H2O <=> Carboxylic acid + Glyceride + H+  (cytosol)
   Genes: pbw:D172_005850

5. UDPglucose:1,2-diacylglycerol 3-D-glucosyltransferase, EC 2.4.1.157, 2.4.1.336
   UDP-glucose + 1,2-Diacyl-sn-glycerol <=> Glcbeta1->3acyl2Gro + UDP  (cytosol)
   Genes: gvg:HMPREF0421_20434

6. ATP:1,2-diacylglycerol 3-phosphotransferase, EC 2.7.1.107
   ATP + 1,2-Diacyl-sn-glycerol <=> 1,2-diacyl-sn-glycerol 3-phosphate + ADP + H+  (cytosol)
   Genes: apr:Apre_0330 or bdn:BBDE_0462

7. Digalactosyl-diacylglycerol galactohydrolase, EC 3.2.1.22
   2,3-Di-O-acyl-1-O-(6-O-alpha-D-galactosyl-beta-D-galactosyl)-D- glycerol + H2O <=> MGDG + alpha-D-Galactose  (cytosol)
   Genes: bcor:BCOR_0138

Subsystem: Glycerolipid metabolism